Nucleotide metabolism - Chloracidobacterium thermophilum
KEGG pathway ctm01232
Organism: Chloracidobacterium thermophilum (Prokaryotes > Bacteria > Acidobacteriota > Chloracidobacterium)
Derived from the reference map by orthology, which does not show that the pathway is active here.
Class: Pathway map

Deoxyribonucleotide biosynthesis, ADP/GDP/CDP/UDP => dATP/dGTP/dCTP/dUTP (module M00053, complete in this genome):
1. ADP => dADP. dADP + Thioredoxin disulfide + H2O <=> Thioredoxin + ADP (R02017, EC 1.17.4.1). Catalysed by ribonucleoside-diphosphate reductase alpha chain: Cabther_B0038, Cabther_B0607; ribonucleoside-diphosphate reductase beta chain: Cabther_B0608.
2. dADP <=> dATP. ATP + dADP <=> ADP + dATP (R01137, EC 2.7.4.6). Catalysed by nucleoside-diphosphate kinase: Cabther_A0317.
3. New starting compound: GDP => dGDP. dGDP + Thioredoxin disulfide + H2O <=> GDP + Thioredoxin (R02019, EC 1.17.4.1). Catalysed by ribonucleoside-diphosphate reductase alpha chain: Cabther_B0038, Cabther_B0607; ribonucleoside-diphosphate reductase beta chain: Cabther_B0608.
4. dGDP <=> dGTP. ATP + dGDP <=> ADP + dGTP (R01857, EC 2.7.4.6). Catalysed by nucleoside-diphosphate kinase: Cabther_A0317.
5. New starting compound: CDP => dCDP. dCDP + Thioredoxin disulfide + H2O <=> Thioredoxin + CDP (R02024, EC 1.17.4.1). Catalysed by ribonucleoside-diphosphate reductase alpha chain: Cabther_B0038, Cabther_B0607; ribonucleoside-diphosphate reductase beta chain: Cabther_B0608.
6. dCDP <=> dCTP. ATP + dCDP <=> ADP + dCTP (R02326, EC 2.7.4.6). Catalysed by nucleoside-diphosphate kinase: Cabther_A0317.
7. New starting compound: UDP <=> dUDP. dUDP + Thioredoxin disulfide + H2O <=> Thioredoxin + UDP (R02018, EC 1.17.4.1). Catalysed by ribonucleoside-diphosphate reductase alpha chain: Cabther_B0038, Cabther_B0607; ribonucleoside-diphosphate reductase beta chain: Cabther_B0608.
8. dUDP <=> dUTP. ATP + dUDP <=> ADP + dUTP (R02331, EC 2.7.4.6). Catalysed by nucleoside-diphosphate kinase: Cabther_A0317.

Guanine ribonucleotide biosynthesis, IMP => GDP,GTP (module M00050, complete in this genome):
1. IMP => Xanthosine 5'-phosphate. IMP + NAD+ + H2O <=> Xanthosine 5'-phosphate + NADH + H+ (R01130, EC 1.1.1.205). Catalysed by IMP dehydrogenase: Cabther_A0316.
2. Xanthosine 5'-phosphate => GMP. ATP + Xanthosine 5'-phosphate + Ammonia <=> AMP + Diphosphate + GMP (R01230, EC 6.3.5.2). Catalysed by GMP synthase (glutamine-hydrolysing): Cabther_A0846, Cabther_A1411. Alternatively: ATP + Xanthosine 5'-phosphate + L-Glutamine + H2O <=> AMP + Diphosphate + GMP + L-Glutamate (R01231, EC 6.3.5.2). Catalysed by GMP synthase (glutamine-hydrolysing): Cabther_A0846, Cabther_A1411.
3. GMP <=> GDP. ATP + GMP <=> ADP + GDP (R00332, EC 2.7.4.8). Catalysed by guanylate kinase: Cabther_A0573.
4. GDP <=> GTP. ATP + GDP <=> ADP + GTP (R00330, EC 2.7.4.6). Catalysed by nucleoside-diphosphate kinase: Cabther_A0317.

Pyrimidine ribonucleotide biosynthesis, UMP => UDP/UTP,CDP/CTP (module M00052, complete in this genome):
1. UMP <=> UDP. ATP + UMP <=> ADP + UDP (R00158, EC 2.7.4.22). Catalysed by uridylate kinase: Cabther_A0386.
2. UDP <=> UTP. ATP + UDP <=> ADP + UTP (R00156, EC 2.7.4.6). Catalysed by nucleoside-diphosphate kinase: Cabther_A0317.
3. UTP => CTP. ATP + UTP + Ammonia <=> ADP + Orthophosphate + CTP (R00571, EC 6.3.4.2). Catalysed by CTP synthase: Cabther_B0006. Alternatively: ATP + UTP + L-Glutamine + H2O <=> ADP + Orthophosphate + CTP + L-Glutamate (R00573, EC 6.3.4.2). Catalysed by CTP synthase: Cabther_B0006.
4. CTP <=> CDP. ATP + CDP <=> ADP + CTP (R00570, EC 2.7.4.6). Catalysed by nucleoside-diphosphate kinase: Cabther_A0317.

Pyrimidine deoxyribonucleotide biosynthesis, UDP => dTTP (module M00938, partly present):
1. UDP <=> dUDP. Reaction R02018 (Cabther_B0038, Cabther_B0607, Cabther_B0608), as in step 7 of module M00053.
2. dUDP <=> dUTP. Reaction R02331 (Cabther_A0317), as in step 8 of module M00053.
3. dUTP => dUMP. Reaction R02100. No gene is listed for this step.
4. dUMP => dTMP. Reaction R02101 or R06613. No gene is listed for this step.
5. dTMP => dTDP. ATP + dTMP <=> ADP + dTDP (R02094, EC 2.7.4.9). Catalysed by dTMP kinase: Cabther_A1095, Cabther_A2047, Cabther_A2048.
6. dTDP <=> dTTP. ATP + dTDP <=> ADP + dTTP (R02093, EC 2.7.4.6). Catalysed by nucleoside-diphosphate kinase: Cabther_A0317.

Adenine ribonucleotide degradation, AMP => Urate (module M00958, partly present):
1. AMP => IMP. Reaction R00181. No gene is listed for this step.
2. IMP => Inosine. IMP + H2O <=> Inosine + Orthophosphate (R01126, EC 3.1.3.5). Catalysed by 5'/3'-nucleotidase: Cabther_A0961; 5'-nucleotidase / UDP-sugar diphosphatase: Cabther_A0889.
3. From the substrate of step 1: AMP => Adenosine. AMP + H2O <=> Adenosine + Orthophosphate (R00183, EC 3.1.3.5). Catalysed by 5'/3'-nucleotidase: Cabther_A0961; 5'-nucleotidase / UDP-sugar diphosphatase: Cabther_A0889.
4. Adenosine => Inosine. Adenosine + H2O <=> Inosine + Ammonia (R01560, EC 3.5.4.4). Catalysed by purine-nucleoside/S-methyl-5'-thioadenosine phosphorylase / adenosine deaminase: Cabther_A1124.
5. Inosine <=> Hypoxanthine. Inosine + Orthophosphate <=> Hypoxanthine + alpha-D-Ribose 1-phosphate (R01863, EC 2.4.2.1). Catalysed by purine-nucleoside phosphorylase: Cabther_A1329; purine-nucleoside/S-methyl-5'-thioadenosine phosphorylase / adenosine deaminase: Cabther_A1124.
6. Hypoxanthine => Xanthine. Reaction R01768 or R01769. No gene is listed for this step.
7. Xanthine => Urate. Reaction R02103 or R02107. No gene is listed for this step.

Adenine ribonucleotide biosynthesis, IMP => ADP,ATP (module M00049, partly present):
1. IMP => N6-(1,2-Dicarboxyethyl)-AMP. GTP + IMP + L-Aspartate <=> GDP + Orthophosphate + N6-(1,2-Dicarboxyethyl)-AMP (R01135, EC 6.3.4.4). Catalysed by adenylosuccinate synthase: Cabther_B0167.
2. N6-(1,2-Dicarboxyethyl)-AMP => AMP. N6-(1,2-Dicarboxyethyl)-AMP <=> Fumarate + AMP (R01083, EC 4.3.2.2). Catalysed by adenylosuccinate lyase: Cabther_A1257.
3. AMP <=> ADP. Reaction R00127 or R00333. No gene is listed for this step.
4. ADP <=> ATP. ATP + NDP <=> ADP + Nucleoside triphosphate (R00331, EC 2.7.4.6). Catalysed by nucleoside-diphosphate kinase: Cabther_A0317.

Guanine ribonucleotide degradation, GMP => Urate (module M00959, partly present):
1. GMP => Guanosine. GMP + H2O <=> Guanosine + Orthophosphate (R01227, EC 3.1.3.5). Catalysed by 5'/3'-nucleotidase: Cabther_A0961; 5'-nucleotidase / UDP-sugar diphosphatase: Cabther_A0889.
2. Guanosine <=> Guanine. Guanosine + Orthophosphate <=> Guanine + alpha-D-Ribose 1-phosphate (R02147, EC 2.4.2.1). Catalysed by purine-nucleoside phosphorylase: Cabther_A1329; purine-nucleoside/S-methyl-5'-thioadenosine phosphorylase / adenosine deaminase: Cabther_A1124.
3. Guanine => Xanthine. Reaction R01676. No gene is listed for this step.
4. Xanthine => Urate. Reaction R02103 or R02107. No gene is listed for this step.

Further reactions:
  Adenine <=> AMP. AMP + Diphosphate <=> Adenine + 5-Phospho-alpha-D-ribose 1-diphosphate (R00190, EC 2.4.2.7). Catalysed by adenine phosphoribosyltransferase: Cabther_B0183.
  Hypoxanthine => IMP. IMP + Diphosphate <=> Hypoxanthine + 5-Phospho-alpha-D-ribose 1-diphosphate (R01132, EC 2.4.2.8). Catalysed by hypoxanthine phosphoribosyltransferase: Cabther_A0562.
  dGMP => Deoxyguanosine. dGMP + H2O <=> Deoxyguanosine + Orthophosphate (R01968, EC 3.1.3.5). Catalysed by 5'/3'-nucleotidase: Cabther_A0961; 5'-nucleotidase / UDP-sugar diphosphatase: Cabther_A0889.
  Deoxyguanosine <=> Guanine. Deoxyguanosine + Orthophosphate <=> Guanine + 2-Deoxy-D-ribose 1-phosphate (R01969, EC 2.4.2.1). Catalysed by purine-nucleoside phosphorylase: Cabther_A1329.
  Guanine => GMP. GMP + Diphosphate <=> Guanine + 5-Phospho-alpha-D-ribose 1-diphosphate (R01229, EC 2.4.2.8). Catalysed by hypoxanthine phosphoribosyltransferase: Cabther_A0562.
  dGMP <=> dGDP. ATP + dGMP <=> ADP + dGDP (R02090, EC 2.7.4.8). Catalysed by guanylate kinase: Cabther_A0573.
  Uracil => UMP. UMP + Diphosphate <=> Uracil + 5-Phospho-alpha-D-ribose 1-diphosphate (R00966, EC 2.4.2.9). Catalysed by pyrimidine operon attenuation protein / uracil phosphoribosyltransferase: Cabther_A0072.
  UMP => Uridine. UMP + H2O <=> Uridine + Orthophosphate (R00963, EC 3.1.3.5). Catalysed by 5'/3'-nucleotidase: Cabther_A0961; 5'-nucleotidase / UDP-sugar diphosphatase: Cabther_A0889.
  Uridine <=> Uracil. Uridine + Orthophosphate <=> Uracil + alpha-D-Ribose 1-phosphate (R01876, EC 2.4.2.2). Catalysed by pyrimidine-nucleoside phosphorylase: Cabther_A1074.
  CMP => Cytidine. CMP + H2O <=> Cytidine + Orthophosphate (R00511, EC 3.1.3.5). Catalysed by 5'/3'-nucleotidase: Cabther_A0961; 5'-nucleotidase / UDP-sugar diphosphatase: Cabther_A0889.
  CMP <=> CDP. ATP + CMP <=> ADP + CDP (R00512, EC 2.7.4.25). Catalysed by CMP/dCMP kinase: Cabther_A0488.
  Cytidine => Uridine. Cytidine + H2O <=> Uridine + Ammonia (R01878, EC 3.5.4.5). Catalysed by cytidine deaminase: Cabther_A0102.
  Cytidine <=> Cytosine. Cytidine + Orthophosphate <=> Cytosine + alpha-D-Ribose 1-phosphate (R02296, EC 2.4.2.2). Catalysed by pyrimidine-nucleoside phosphorylase: Cabther_A1074.
  dUMP => dUDP. ATP + dUMP <=> ADP + dUDP (R02098, EC 2.7.4.9). Catalysed by dTMP kinase: Cabther_A1095, Cabther_A2047, Cabther_A2048.
  dUMP => Deoxyuridine. dUMP + H2O <=> Deoxyuridine + Orthophosphate (R02102, EC 3.1.3.5). Catalysed by 5'/3'-nucleotidase: Cabther_A0961; 5'-nucleotidase / UDP-sugar diphosphatase: Cabther_A0889.
  Deoxyuridine => dUMP. ATP + Deoxyuridine <=> ADP + dUMP (R02099, EC 2.7.1.21). Catalysed by thymidine kinase: Cabther_A1661.
  dCMP => Deoxycytidine. dCMP + H2O <=> Deoxycytidine + Orthophosphate (R01664, EC 3.1.3.5). Catalysed by 5'/3'-nucleotidase: Cabther_A0961; 5'-nucleotidase / UDP-sugar diphosphatase: Cabther_A0889.
  dCMP <=> dCDP. ATP + dCMP <=> ADP + dCDP (R01665, EC 2.7.4.25). Catalysed by CMP/dCMP kinase: Cabther_A0488.
  Deoxycytidine => Deoxyuridine. Deoxycytidine + H2O <=> Deoxyuridine + Ammonia (R02485, EC 3.5.4.5). Catalysed by cytidine deaminase: Cabther_A0102.
  dCTP => dUTP. dCTP + H2O <=> dUTP + Ammonia (R02325, EC 3.5.4.13). Catalysed by dCTP deaminase: Cabther_A1562.
  dTMP => Thymidine. dTMP + H2O <=> Thymidine + Orthophosphate (R01569, EC 3.1.3.5). Catalysed by 5'/3'-nucleotidase: Cabther_A0961; 5'-nucleotidase / UDP-sugar diphosphatase: Cabther_A0889.
  Thymidine => dTMP. ATP + Thymidine <=> ADP + dTMP (R01567, EC 2.7.1.21). Catalysed by thymidine kinase: Cabther_A1661.
  Thymidine <=> Thymine. Thymidine + Orthophosphate <=> Thymine + 2-Deoxy-D-ribose 1-phosphate (R01570, EC 2.4.2.2). Catalysed by pyrimidine-nucleoside phosphorylase: Cabther_A1074.
  dTTP => dTMP. dTTP + H2O <=> dTMP + Diphosphate (R11323, EC 3.6.1.9, 3.6.1.-). Catalysed by nucleoside triphosphate diphosphatase: Cabther_A1099; nucleoside triphosphate pyrophosphatase: Cabther_A0916.
  Adenosine <=> Adenine. Adenosine + Orthophosphate <=> Adenine + alpha-D-Ribose 1-phosphate (R01561, EC 2.4.2.1). Catalysed by purine-nucleoside phosphorylase: Cabther_A1329; purine-nucleoside/S-methyl-5'-thioadenosine phosphorylase / adenosine deaminase: Cabther_A1124.
  Xanthine => Xanthosine 5'-phosphate. Xanthosine 5'-phosphate + Diphosphate <=> Xanthine + 5-Phospho-alpha-D-ribose 1-diphosphate (R02142, EC 2.4.2.8). Catalysed by hypoxanthine phosphoribosyltransferase: Cabther_A0562.
  Xanthosine 5'-phosphate => Xanthosine. Xanthosine 5'-phosphate + H2O <=> Xanthosine + Orthophosphate (R02719, EC 3.1.3.5). Catalysed by 5'/3'-nucleotidase: Cabther_A0961; 5'-nucleotidase / UDP-sugar diphosphatase: Cabther_A0889.
  Xanthosine <=> Xanthine. Xanthosine + Orthophosphate <=> Xanthine + alpha-D-Ribose 1-phosphate (R02297, EC 2.4.2.1). Catalysed by purine-nucleoside phosphorylase: Cabther_A1329.
  ATP => AMP. ATP + H2O <=> AMP + Diphosphate (R00087, EC 3.6.1.9). Catalysed by nucleoside triphosphate diphosphatase: Cabther_A1099.
  ATP => dATP. ATP + Formate <=> dATP + CO2 + H2O (R11634, EC 1.1.98.6). Catalysed by ribonucleoside-triphosphate reductase (formate): Cabther_A1981.
  GTP => GMP. GTP + H2O <=> GMP + Diphosphate (R00426, EC 3.6.1.9). Catalysed by nucleoside triphosphate diphosphatase: Cabther_A1099.
  GTP => dGTP. GTP + Formate <=> dGTP + CO2 + H2O (R11633, EC 1.1.98.6). Catalysed by ribonucleoside-triphosphate reductase (formate): Cabther_A1981.
  UTP => UMP. UTP + H2O <=> UMP + Diphosphate (R00662, EC 3.6.1.9, 3.6.1.-). Catalysed by nucleoside triphosphate diphosphatase: Cabther_A1099; nucleoside triphosphate pyrophosphatase: Cabther_A0916.
  UTP => dUTP. UTP + Formate <=> dUTP + CO2 + H2O (R11635, EC 1.1.98.6). Catalysed by ribonucleoside-triphosphate reductase (formate): Cabther_A1981.
  CTP => CMP. CTP + H2O <=> CMP + Diphosphate (R00515, EC 3.6.1.9, 3.6.1.-). Catalysed by nucleoside triphosphate diphosphatase: Cabther_A1099; nucleoside triphosphate pyrophosphatase: Cabther_A0916.
  CTP => dCTP. CTP + Formate <=> dCTP + CO2 + H2O (R11636, EC 1.1.98.6). Catalysed by ribonucleoside-triphosphate reductase (formate): Cabther_A1981.
  XTP => Xanthosine 5'-phosphate. XTP + H2O <=> Xanthosine 5'-phosphate + Diphosphate (R02720, EC 3.6.1.66). Catalysed by XTP/dITP diphosphohydrolase: Cabther_A2252.
  dIDP <=> dITP. ATP + dIDP <=> ADP + dITP (R03530, EC 2.7.4.6). Catalysed by nucleoside-diphosphate kinase: Cabther_A0317.
  dITP => 2'-Deoxyinosine 5'-phosphate. dITP + H2O <=> 2'-Deoxyinosine 5'-phosphate + Diphosphate (R03531, EC 3.6.1.66). Catalysed by XTP/dITP diphosphohydrolase: Cabther_A2252.
  2'-Deoxyinosine 5'-phosphate => Deoxyinosine. 2'-Deoxyinosine 5'-phosphate + H2O <=> Deoxyinosine + Orthophosphate (R12958, EC 3.1.3.5). Catalysed by 5'/3'-nucleotidase: Cabther_A0961; 5'-nucleotidase / UDP-sugar diphosphatase: Cabther_A0889.
  Deoxyinosine <=> Hypoxanthine. Deoxyinosine + Orthophosphate <=> Hypoxanthine + 2-Deoxy-D-ribose 1-phosphate (R02748, EC 2.4.2.1). Catalysed by purine-nucleoside phosphorylase: Cabther_A1329.
  IDP <=> ITP. ATP + IDP <=> ADP + ITP (R00722, EC 2.7.4.6). Catalysed by nucleoside-diphosphate kinase: Cabther_A0317.
  dAMP => Deoxyadenosine. dAMP + H2O <=> Deoxyadenosine + Orthophosphate (R02088, EC 3.1.3.5). Catalysed by 5'/3'-nucleotidase: Cabther_A0961; 5'-nucleotidase / UDP-sugar diphosphatase: Cabther_A0889.
  Deoxyadenosine <=> Adenine. Deoxyadenosine + Orthophosphate <=> Adenine + 2-Deoxy-D-ribose 1-phosphate (R02557, EC 2.4.2.1). Catalysed by purine-nucleoside phosphorylase: Cabther_A1329.

Modules complete in this genome:
  Guanine ribonucleotide biosynthesis, IMP => GDP,GTP (M00050)
  Pyrimidine ribonucleotide biosynthesis, UMP => UDP/UTP,CDP/CTP (M00052)
  Deoxyribonucleotide biosynthesis, ADP/GDP/CDP/UDP => dATP/dGTP/dCTP/dUTP (M00053)
